Lipopolysaccharide biosynthesis - Rickettsia canadensis McKiel
KEGG pathway rcm00540
Organism: Rickettsia canadensis McKiel (Prokaryotes > Bacteria > Alphaproteobacteria > Rickettsia)
Projected from a reference pathway through KEGG orthologs, so not all of it need apply to this organism.
Class: Metabolism > Glycan biosynthesis and metabolism

Lipopolysaccharide (LPS) is the major component of the outer membrane of Gram-negative bacteria consisting of three domains: a hydrophobic anchor called lipid A, a non-repeating core oligosaccharide (OS) and a repetitive glycan polymer called O-antigen or O-polysaccharide (O-PS). The enzymes for the biosynthesis of lipid A are well conserved among Gram-negative bacterial species. The core OS connecting lipid A with O-antigen is divided into inner and outer parts. Five core types, K-12 and R1-R4, are identified in Escherichia coli, with the common inner part composed of Kdo (ketodeoxyoctulosonic acid) and Hep (heptose) residues and the outer part made of various sugar residues. O-antigen is the most variable part used for serotyping of pathogenic Escherichia coli, where about 170 types are known. All three domains are involved in toxicity, pathogenicity, antimicrobial resistance and other activities.

KDO2-lipid A biosynthesis, Raetz pathway, LpxL-LpxM type (module M00060, partly present)
Step 1: UDP-N-acetyl-alpha-D-glucosamine => UDP-3-O-(3-hydroxytetradecanoyl)-N-acetylglucosamine. (3R)-3-Hydroxytetradecanoyl-[acyl-carrier protein] + UDP-N-acetyl-alpha-D-glucosamine <=> Acyl-carrier protein + UDP-3-O-(3-hydroxytetradecanoyl)-N-acetylglucosamine (R04567, EC 2.3.1.129). Catalysed by UDP-N-acetylglucosamine acyltransferase: A1E_00030.
Step 2: UDP-3-O-(3-hydroxytetradecanoyl)-N-acetylglucosamine => UDP-3-O-(3-hydroxytetradecanoyl)-D-glucosamine. UDP-3-O-(3-hydroxytetradecanoyl)-N-acetylglucosamine + H2O <=> UDP-3-O-(3-hydroxytetradecanoyl)-D-glucosamine + Acetate (R04587, EC 3.5.1.108). Catalysed by UDP-3-O-[3-hydroxymyristoyl] N-acetylglucosamine deacetylase: A1E_01465.
Step 3: UDP-3-O-(3-hydroxytetradecanoyl)-D-glucosamine => UDP-2,3-bis(3-hydroxytetradecanoyl)glucosamine. UDP-3-O-(3-hydroxytetradecanoyl)-D-glucosamine + (3R)-3-Hydroxytetradecanoyl-[acyl-carrier protein] <=> UDP-2,3-bis(3-hydroxytetradecanoyl)glucosamine + Acyl-carrier protein (R04550, EC 2.3.1.191). Catalysed by UDP-3-O-[3-hydroxymyristoyl] glucosamine N-acyltransferase: A1E_00040.
Step 4: UDP-2,3-bis(3-hydroxytetradecanoyl)glucosamine => Lipid X. UDP-2,3-bis(3-hydroxytetradecanoyl)glucosamine + H2O <=> UMP + Lipid X (R04549, EC 3.6.1.54). Catalysed by UDP-2,3-diacylglucosamine hydrolase: A1E_01115.
Step 5: UDP-2,3-bis(3-hydroxytetradecanoyl)glucosamine + Lipid X => Lipid A disaccharide. UDP-2,3-bis(3-hydroxytetradecanoyl)glucosamine + Lipid X <=> UDP + Lipid A disaccharide (R04606, EC 2.4.1.182). Catalysed by lipid-A-disaccharide synthase: A1E_03910.
Step 6: Lipid A disaccharide => 2,3,2'3'-Tetrakis(3-hydroxytetradecanoyl)-D-glucosaminyl-1,6-beta-D-glucosamine 1,4'-bisphosphate. ATP + Lipid A disaccharide <=> ADP + 2,3,2'3'-Tetrakis(3-hydroxytetradecanoyl)-D-glucosaminyl-1,6-beta-D-glucosamine 1,4'-bisphosphate (R04657, EC 2.7.1.130). Catalysed by tetraacyldisaccharide 4'-kinase: A1E_04695.
Step 7: 2,3,2'3'-Tetrakis(3-hydroxytetradecanoyl)-D-glucosaminyl-1,6-beta-D-glucosamine 1,4'-bisphosphate => 3-Deoxy-D-manno-octulosonyl-lipid IV(A). 2,3,2'3'-Tetrakis(3-hydroxytetradecanoyl)-D-glucosaminyl-1,6-beta-D-glucosamine 1,4'-bisphosphate + CMP-3-deoxy-D-manno-octulosonate <=> 3-Deoxy-D-manno-octulosonyl-lipid IV(A) + CMP (R04658, EC 2.4.99.12). Catalysed by 3-deoxy-D-manno-octulosonic-acid transferase: A1E_00425.
Step 8: 3-Deoxy-D-manno-octulosonyl-lipid IV(A) => KDO2-lipid IVA. 3-Deoxy-D-manno-octulosonyl-lipid IV(A) + CMP-3-deoxy-D-manno-octulosonate <=> KDO2-lipid IVA + CMP (R05074, EC 2.4.99.13). Catalysed by 3-deoxy-D-manno-octulosonic-acid transferase: A1E_00425.
Step 9: KDO2-lipid IVA => Lauroyl-KDO2-lipid IV(A). Dodecanoyl-[acyl-carrier protein] + KDO2-lipid IVA <=> Lauroyl-KDO2-lipid IV(A) + Acyl-carrier protein (R05146, EC 2.3.1.241). Catalysed by Kdo2-lipid IVA lauroyltransferase/acyltransferase: A1E_04690.
Step 10: Lauroyl-KDO2-lipid IV(A) => KDO2-lipid A. Reaction R05075. No gene is listed for this step.

Further reactions
Octadecanoyl-[acyl-carrier protein] + H. pylori KDO2-lipid IVA <=> Stearoyl-KDO2-lipid IVA + Acyl-carrier protein (R12193, EC 2.3.1.-). Catalysed by Kdo2-lipid IVA lauroyltransferase/acyltransferase: A1E_04690.
3-Deoxy-D-manno-octulosonyl-lipid IV(A) + CMP-3-deoxy-D-manno-octulosonate <=> Di[3-deoxy-D-manno-octulosonyl]-lipid IV(A) + CMP (R06285, EC 2.4.99.13). Catalysed by 3-deoxy-D-manno-octulosonic-acid transferase: A1E_00425.
